Transport in an organism or community that the file does not name (part 16 of 25)
Subsystem of Cheung2014_Supplementary data 1_complete model (sshameer/DielLeafModeling), a genome-scale metabolic model of an organism or community that the file does not name. It holds 4570 reactions.
The model file names no subsystems; reactions are grouped by the subsystem or pathway that their identifiers have in BiGG, VMH, KEGG or MetaCyc, so a group may be only a fragment of its pathway.

- PRO_Light [mitochondrion] + GLT_Light [cytosol] <-> GLT_Light [mitochondrion] + PRO_Light [cytosol]. PRO_GLU_Light_mc, no gene assigned.
- PRO_Light [mitochondrion] <-> PRO_Light [cytosol]. PRO_Light_mc, no gene assigned.
- PRO_Light [compartment p] <-> PRO_Light [cytosol]. PRO_Light_pc, no gene assigned.
- INDOLE_ACETATE_AUXIN_Light [cytosol] + ATP_Light [cytosol] + PRO_Light [cytosol] -> PROTON_Light [cytosol] + AMP_Light [cytosol] + PPI_Light [cytosol] + CPD-11231 Light c [defaultCompartment]. RXN-10434 Light c, no gene assigned.
- OXYGEN-MOLECULE Light c [defaultCompartment] + CPD-719 Light c [defaultCompartment] + PROTON_Light [cytosol] + NADPH_Light [cytosol] -> NADP_Light [cytosol] + CPD-12497 Light c [defaultCompartment] + WATER_Light [cytosol]. RXN-11538 Light c, no gene assigned.
- ACETYL-ETCETERA-L-ASPARAGINE Light c [defaultCompartment] + WATER_Light [cytosol] -> N-ACETYL-BETA-GLUCOSAMINYLAMINE Light c [defaultCompartment] + PROTON_Light [cytosol] + L-ASPARTATE Light c [defaultCompartment]. 3.5.1.26-RXN Light c, no gene assigned.
- OXYGEN-MOLECULE Light c [defaultCompartment] + PROTON_Light [cytosol] + CPD-12609 Light c [defaultCompartment] + NADPH_Light [cytosol] -> NADP_Light [cytosol] + 2-HYDROXY-23-DIHYDRODAIDZEIN Light c [defaultCompartment] + WATER_Light [cytosol]. RXN-11641 Light c, no gene assigned.
- CPD-603 Light c [defaultCompartment] + 2 WATER_Light [cytosol] -> AMMONIA_Light [cytosol] + L-ASPARTATE Light c [defaultCompartment]. 3.5.5.4-RXN Light c, no gene assigned.
- L-ASPARTATE Light c [defaultCompartment] + L-CITRULLINE Light c [defaultCompartment] + ATP_Light [cytosol] -> L-ARGININO-SUCCINATE Light c [defaultCompartment] + PROTON_Light [cytosol] + AMP_Light [cytosol] + PPI_Light [cytosol]. ARGSUCCINSYN-RXN Light c, no gene assigned.
- CONIFERYL-ALDEHYDE Light c [defaultCompartment] + PROTON_Light [cytosol] + NADPH_Light [cytosol] -> NADP_Light [cytosol] + CONIFERYL-ALCOHOL Light c [defaultCompartment]. RXN-11654 Light c, no gene assigned.
- CONIFERYL-ALCOHOL Light c [defaultCompartment] + UDP-GLUCOSE Light c [defaultCompartment] -> CPD-1777 Light c [defaultCompartment] + PROTON_Light [cytosol] + UDP_Light [cytosol]. 2.4.1.111-RXN Light c, no gene assigned.
- 3 OXYGEN-MOLECULE Light c [defaultCompartment] + 2 PROTON_Light [cytosol] + CPD-12852 Light c [defaultCompartment] + 3 NADPH_Light [cytosol] -> 3 NADP_Light [cytosol] + FORMATE_Light [cytosol] + CPD-12853 Light c [defaultCompartment] + 4 WATER_Light [cytosol]. RXN-11881 Light c, no gene assigned.
- CPD-609 Light c [defaultCompartment] + WATER_Light [cytosol] -> GMP_Light [cytosol] + GTP_Light [cytosol] + 2 PROTON_Light [cytosol]. 3.6.1.17-RXN Light c, no gene assigned.
- GTP_Light [cytosol] + WATER_Light [cytosol] -> DIHYDRONEOPTERIN-P3 Light c [defaultCompartment] + PROTON_Light [cytosol] + FORMATE_Light [cytosol]. GTP-CYCLOHYDRO-I-RXN Light c, no gene assigned.
- OXYGEN-MOLECULE Light c [defaultCompartment] + CPD-12568 Light c [defaultCompartment] + PROTON_Light [cytosol] + NADPH_Light [cytosol] -> NADP_Light [cytosol] + CPD-8844 Light c [defaultCompartment] + CPD-8847 Light c [defaultCompartment] + 2 WATER_Light [cytosol]. RXN-11911 Light c, no gene assigned.
- 3-5-ADP Light c [defaultCompartment] + WATER_Light [cytosol] -> Pi_Light [cytosol] + AMP_Light [cytosol]. 325-BISPHOSPHATE-NUCLEOTIDASE-RXN Light c, no gene assigned.
- Pi_Light [cytosol] + GDP-L-GALACTOSE Light c [defaultCompartment] -> GDP_Light [cytosol] + PROTON_Light [cytosol] + CPDQT-4 Light c [defaultCompartment]. RXNQT-4141 Light c, no gene assigned.
- CPD-12868 Light c [defaultCompartment] + PROTON_Light [cytosol] + NADPH_Light [cytosol] -> NADP_Light [cytosol] + CYCLOEUCALENOL_Light [cytosol]. RXN-11929 Light c, no gene assigned.
- CPD-12910 Light c [defaultCompartment] + PROTON_Light [cytosol] + NADPH_Light [cytosol] -> NADP_Light [cytosol] + EPISTEROL_Light [cytosol]. RXN-11934 Light c, no gene assigned.
- EPISTEROL_Light [cytosol] -> CPD-700 Light c [defaultCompartment] + 2 PROTON_Light [cytosol]. RXN-706 Light c, no gene assigned.
- CPD-12915 Light c [defaultCompartment] + PROTON_Light [cytosol] + NADPH_Light [cytosol] -> NADP_Light [cytosol] + CPD-4125 Light c [defaultCompartment]. RXN-11939 Light c, no gene assigned.
- CPD-4125 Light c [defaultCompartment] -> 2 PROTON_Light [cytosol] + CPD-4126 Light c [defaultCompartment]. RXN-4209 Light c, no gene assigned.
- CPD-12920 Light c [defaultCompartment] + PROTON_Light [cytosol] + NADPH_Light [cytosol] -> NADP_Light [cytosol] + CPD-12850 Light c [defaultCompartment]. RXN-11950 Light c, no gene assigned.
- CPD-12929 Light c [defaultCompartment] + PROTON_Light [cytosol] + NADPH_Light [cytosol] -> NADP_Light [cytosol] + 5-ALPHA-CHOLESTA-724-DIEN-3-BETA-OL Light c [defaultCompartment]. RXN-11961 Light c, no gene assigned.
- 5-ALPHA-CHOLESTA-724-DIEN-3-BETA-OL Light c [defaultCompartment] + OXYGEN-MOLECULE Light c [defaultCompartment] + PROTON_Light [cytosol] + NADPH_Light [cytosol] -> NADP_Light [cytosol] + CPD-8646 Light c [defaultCompartment] + 2 WATER_Light [cytosol]. RXN66-26-(NADP) Light c, no gene assigned.
- CPD-68 Light c [defaultCompartment] + WATER_Light [cytosol] -> AMMONIA_Light [cytosol] + 2-OXOBUTANOATE Light c [defaultCompartment] + PROTON_Light [cytosol]. 4.1.99.4-RXN Light c, no gene assigned.
- OXYGEN-MOLECULE Light c [defaultCompartment] + CPD-13026 Light c [defaultCompartment] + PROTON_Light [cytosol] + NADPH_Light [cytosol] -> NADP_Light [cytosol] + CPD-13027 Light c [defaultCompartment] + WATER_Light [cytosol]. RXN-12062 Light c, no gene assigned.
- GERANYL-PP Light c [defaultCompartment] + WATER_Light [cytosol] -> PPI_Light [cytosol] + CPD-8997 Light c [defaultCompartment]. 4.2.3.25-RXN Light c, no gene assigned.
- GERANYL-PP Light c [defaultCompartment] + WATER_Light [cytosol] -> CPD-8996 Light c [defaultCompartment] + PPI_Light [cytosol]. 4.2.3.26-RXN Light c, no gene assigned.
- 5-OXOPROLINE Light c [defaultCompartment] + ATP_Light [cytosol] + 2 WATER_Light [cytosol] -> Pi_Light [cytosol] + GLT_Light [cytosol] + ADP_Light [cytosol] + PROTON_Light [cytosol]. 5-OXOPROLINASE-ATP-HYDROLYSING-RXN Light c, no gene assigned.
- 3OH-4P-OH-ALPHA-KETOBUTYRATE Light c [defaultCompartment] + GLT_Light [cytosol] -> 2-KETOGLUTARATE Light c [defaultCompartment] + 4-PHOSPHONOOXY-THREONINE Light c [defaultCompartment]. PSERTRANSAMPYR-RXN Light c, no gene assigned.
- OXYGEN-MOLECULE Light c [defaultCompartment] + 2-KETOGLUTARATE Light c [defaultCompartment] + CPD-206 Light c [defaultCompartment] -> 2-HYDROXYPHYTANOYL-COA Light c [defaultCompartment] + SUC_Light [cytosol] + CARBON-DIOXIDE Light c [defaultCompartment]. 1.14.11.18-RXN Light c, no gene assigned.
- FUM_Light [cytosol] + SUC_Light [mitochondrion] <-> FUM_Light [mitochondrion] + SUC_Light [cytosol]. SUC_FUM_Light_mc, no gene assigned.
- SUC_Light [mitochondrion] + THREO-DS-ISO-CITRATE Light c [defaultCompartment] + PROTON_Light [cytosol] <-> PROTON_Light [mitochondrion] + THREO-DS-ISO-CITRATE Light m [defaultCompartment] + SUC_Light [cytosol]. SUC_ISOCITRATE_Light_mc, no gene assigned.
- 2 PROTON_Light [mitochondrion] + HYDROGEN-PEROXIDE Light m [defaultCompartment] + 2 ASCORBATE_Light [mitochondrion] -> 2 WATER_Light [mitochondrion] + 2 CPD-318 Light m [defaultCompartment]. RXN-3521 Light m, no gene assigned.
- WATER_Light [mitochondrion] + ARG_Light [mitochondrion] -> UREA_Light [mitochondrion] + L-ORNITHINE Light m [defaultCompartment]. ARGINASE-RXN Light m, no gene assigned.
- UREA_Light [mitochondrion] <-> UREA_Light [cytosol]. UREA_Light_mc, no gene assigned.
- UREA_Light [cytosol] + WATER_Light [cytosol] -> 2 AMMONIA_Light [cytosol] + CARBON-DIOXIDE Light c [defaultCompartment]. UREASE-RXN Light c, no gene assigned.
- UREA_Light [cytosol] <-> UREA_Light [vacuole]. UREA_Light_vc, no gene assigned.
- x_UREA_Light [defaultCompartment] <-> UREA_Light [cytosol]. sUREA_Light_biomass, no gene assigned.
- L-ORNITHINE Light c [defaultCompartment] + ARG_Light [mitochondrion] <-> ARG_Light [cytosol] + L-ORNITHINE Light m [defaultCompartment]. ARG_ORNITHINE_Light_mc, no gene assigned.
- L-CITRULLINE Light c [defaultCompartment] + ARG_Light [mitochondrion] <-> ARG_Light [cytosol] + L-CITRULLINE Light m [defaultCompartment]. ARG_CITRULLINE_Light_mc, no gene assigned.
- HIS_Light [cytosol] + ARG_Light [mitochondrion] <-> ARG_Light [cytosol] + HIS_Light [mitochondrion]. ARG_HIS_Light_mc, no gene assigned.
- ARG_Light [mitochondrion] + LYS_Light [cytosol] <-> ARG_Light [cytosol] + LYS_Light [mitochondrion]. ARG_LYS_Light_mc, no gene assigned.
- ARG_Light [mitochondrion] <-> ARG_Light [cytosol]. ARG_Light_mc, no gene assigned.
- x_sARG_Light [defaultCompartment] <-> ARG_Light [cytosol]. sARG_Light_biomass, no gene assigned.
- L-CITRULLINE Light c [defaultCompartment] + LYS_Light [mitochondrion] <-> LYS_Light [cytosol] + L-CITRULLINE Light m [defaultCompartment]. LYS_CITRULLINE_Light_mc, no gene assigned.
- UDP-AA-GLUTAMATE Light c [defaultCompartment] + ATP_Light [cytosol] + LYS_Light [cytosol] -> Pi_Light [cytosol] + ADP_Light [cytosol] + PROTON_Light [cytosol] + CPD-209 Light c [defaultCompartment]. 6.3.2.7-RXN Light c, no gene assigned.
- CPD-13027 Light c [defaultCompartment] + PROTON_Light [cytosol] -> INDOLE-3-ACETALDOXIME Light c [defaultCompartment] + CARBON-DIOXIDE Light c [defaultCompartment] + WATER_Light [cytosol]. RXN-12063 Light c, no gene assigned.
- PHE_Light [cytosol] + ATP_Light [cytosol] + WATER_Light [cytosol] -> PROTON_Light [cytosol] + AMP_Light [cytosol] + PPI_Light [cytosol] + CPD-216 Light c [defaultCompartment]. 5.1.1.11-RXN Light c, no gene assigned.
- OXYGEN-MOLECULE Light c [defaultCompartment] + PROTON_Light [cytosol] + NADPH_Light [cytosol] + CPD-13029 Light c [defaultCompartment] -> NADP_Light [cytosol] + CPD-13030 Light c [defaultCompartment] + WATER_Light [cytosol]. RXN-12067 Light c, no gene assigned.
- MI-HEXAKISPHOSPHATE Light c [defaultCompartment] + WATER_Light [cytosol] -> Pi_Light [cytosol] + MI-PENTAKISPHOSPHATE Light c [defaultCompartment]. 6-PHYT-RXN Light c, no gene assigned.
- Pi_Light [cytosol] + 2 PROTON_Light [cytosol] + CPDQT-9 Light c [defaultCompartment] -> CPDQT-10 Light c [defaultCompartment] + WATER_Light [cytosol]. RXNQT-4149 Light c, no gene assigned.
- D-6-P-GLUCONO-DELTA-LACTONE Light c [defaultCompartment] + WATER_Light [cytosol] -> CPD-2961 Light c [defaultCompartment] + PROTON_Light [cytosol]. 6PGLUCONOLACT-RXN Light c, no gene assigned.
- CPD-13030 Light c [defaultCompartment] + PROTON_Light [cytosol] -> CPD-13031 Light c [defaultCompartment] + CARBON-DIOXIDE Light c [defaultCompartment] + WATER_Light [cytosol]. RXN-12068 Light c, no gene assigned.
- CIS-ACONITATE Light c [defaultCompartment] + WATER_Light [cytosol] <-> THREO-DS-ISO-CITRATE Light c [defaultCompartment]. ACONITATEHYDR-RXN Light c, no gene assigned.
- ADENOSYL-HOMO-CYS Light c [defaultCompartment] + WATER_Light [cytosol] -> ADENOSINE_Light [cytosol] + HOMO-CYS Light c [defaultCompartment]. ADENOSYLHOMOCYSTEINASE-RXN Light c, no gene assigned.
- HOMO-CYS Light c [defaultCompartment] + CPD-1302 Light c [defaultCompartment] -> MET_Light [cytosol] + CPD-1301 Light c [defaultCompartment]. HOMOCYSMET-RXN Light c, no gene assigned.
- MET_Light [cytosol] + WATER_Light [cytosol] -> AMMONIA_Light [cytosol] + PROTON_Light [cytosol] + 2-OXOBUTANOATE Light c [defaultCompartment] + CPD-7671 Light c [defaultCompartment]. METHIONINE-GAMMA-LYASE-RXN Light c, no gene assigned.
- CPD-12575 Light c [defaultCompartment] + SO3_Light [cytosol] + PROTON_Light [cytosol] -> UDP-SULFOQUINOVOSE Light c [defaultCompartment] + WATER_Light [cytosol]. RXN-1223 Light c, no gene assigned.
- ADENOSYL-HOMO-CYS Light c [defaultCompartment] + WATER_Light [cytosol] -> CPD-564 Light c [defaultCompartment] + ADENINE_Light [cytosol]. ADENOSYLHOMOCYSTEINE-NUCLEOSIDASE-RXN Light c, no gene assigned.
- ALLANTOATE_Light [cytosol] + WATER_Light [cytosol] -> UREA_Light [cytosol] + CPD-1091 Light c [defaultCompartment]. ALLANTOICASE-RXN Light c, no gene assigned.
- CPD-1091 Light c [defaultCompartment] + WATER_Light [cytosol] -> 2 AMMONIA_Light [cytosol] + GLYOX_Light [cytosol] + CARBON-DIOXIDE Light c [defaultCompartment]. UREIDOGLYCOLATE-HYDROLASE-RXN Light c, no gene assigned.
- GLYOX_Light [compartment p] <-> GLYOX_Light [cytosol]. GLYOX_Light_pc, no gene assigned.
- GLYOX_Light [compartment x] <-> GLYOX_Light [cytosol]. GLYOX_Light_xc, no gene assigned.
- CPD-1091 Light c [defaultCompartment] -> UREA_Light [cytosol] + GLYOX_Light [cytosol]. UREIDOGLYCOLATE-LYASE-RXN Light c, no gene assigned.
- S-ALLANTOIN Light c [defaultCompartment] + WATER_Light [cytosol] -> ALLANTOATE_Light [cytosol] + PROTON_Light [cytosol]. ALLANTOINASE-RXN Light c, no gene assigned.
- CPD-7600 Light c [defaultCompartment] + PROTON_Light [cytosol] + NADPH_Light [cytosol] -> NADP_Light [cytosol] + BUTANAL_Light [cytosol]. RXN-12292 Light c, no gene assigned.
- CPD-8847 Light c [defaultCompartment] + PROTON_Light [cytosol] + NADPH_Light [cytosol] -> NADP_Light [cytosol] + MEK_Light [cytosol]. RXN-12293 Light c, no gene assigned.
- CPD-13218 Light c [defaultCompartment] + PROTON_Light [cytosol] + NADPH_Light [cytosol] -> NADP_Light [cytosol] + CPD-13220 Light c [defaultCompartment]. RXN-12295 Light c, no gene assigned.
- CPD-13222 Light c [defaultCompartment] + PROTON_Light [cytosol] + NADPH_Light [cytosol] -> NADP_Light [cytosol] + CPD-13223 Light c [defaultCompartment]. RXN-12296 Light c, no gene assigned.
- PROTON_Light [cytosol] + CPD-13228 Light c [defaultCompartment] + NADPH_Light [cytosol] -> NADP_Light [cytosol] + CPD-13229 Light c [defaultCompartment]. RXN-12297 Light c, no gene assigned.
- TRANS-2-HEXENAL Light c [defaultCompartment] + PROTON_Light [cytosol] + NADPH_Light [cytosol] -> NADP_Light [cytosol] + TRANS-2-HEXENOL Light c [defaultCompartment]. RXN-12299 Light c, no gene assigned.
- CIS-3-HEXENAL Light c [defaultCompartment] + PROTON_Light [cytosol] + NADPH_Light [cytosol] -> NADP_Light [cytosol] + CIS-3-HEXENOL Light c [defaultCompartment]. RXN-12300 Light c, no gene assigned.
- HYDROGEN-PEROXIDE Light c [defaultCompartment] + PROTON_Light [cytosol] + FE+2 Light c [defaultCompartment] -> FE+3 Light c [defaultCompartment] + OH_Light [cytosol] + CPD-12377 Light c [defaultCompartment]. RXN-12540 Light c, no gene assigned.
- GTP_Light [cytosol] + CPD-12377 Light c [defaultCompartment] -> 2 PROTON_Light [cytosol] + CPD-12366 Light c [defaultCompartment]. RXN-11409 Light c, no gene assigned.
- THIAMINE-PYROPHOSPHATE Light c [defaultCompartment] + PROTON_Light [cytosol] + PYRUVATE_Light [cytosol] -> 2-ALPHA-HYDROXYETHYL-THPP Light c [defaultCompartment] + CARBON-DIOXIDE Light c [defaultCompartment]. RXN-12583 Light c, no gene assigned.
- O-PHOSPHO-L-HOMOSERINE Light c [defaultCompartment] + L-SELENOCYSTEINE Light c [defaultCompartment] + PROTON_Light [cytosol] -> Pi_Light [cytosol] + CPD-13717 Light c [defaultCompartment]. RXN-12728 Light c, no gene assigned.
- SUC_Light [mitochondrion] + Pi_Light [cytosol] <-> Pi_Light [mitochondrion] + SUC_Light [cytosol]. SUC_Pi_Light_mc, no gene assigned.
- Pi_Light [mitochondrion] + GDP_Light [mitochondrion] + SUC-COA Light m [defaultCompartment] -> SUC_Light [mitochondrion] + GTP_Light [mitochondrion] + CO-A Light m [defaultCompartment]. SUCCINATE--COA-LIGASE-GDP-FORMING-RXN Light m, no gene assigned.
- SUC_Light [mitochondrion] + SULFATE_Light [cytosol] <-> SULFATE_Light [mitochondrion] + SUC_Light [cytosol]. SUC_SO4_Light_mc, no gene assigned.
- SUC_Light [compartment x] <-> SUC_Light [cytosol]. SUC_Light_xc, no gene assigned.
- x_sSUC_Light [defaultCompartment] <-> SUC_Light [cytosol]. sSUC_Light_biomass, no gene assigned.
- NAD_Light [mitochondrion] + 2-KETO-ISOVALERATE Light m [defaultCompartment] + CO-A Light m [defaultCompartment] -> NADH_Light [mitochondrion] + CARBON-DIOXIDE Light m [defaultCompartment] + ISOBUTYRYL-COA Light m [defaultCompartment]. 1.2.1.25-RXN Light m, no gene assigned.
- ISOBUTYRYL-COA Light m [defaultCompartment] + FAD_Light [mitochondrion] -> FADH2_Light [mitochondrion] + METHACRYLYL-COA Light m [defaultCompartment]. MEPROPCOA-FAD-RXN Light m, no gene assigned.
- WATER_Light [mitochondrion] + METHACRYLYL-COA Light m [defaultCompartment] -> CPD-12173 Light m [defaultCompartment]. METHYLACYLYLCOA-HYDROXY-RXN Light m, no gene assigned.
- CARBON-DIOXIDE Light m [defaultCompartment] + WATER_Light [mitochondrion] <-> PROTON_Light [mitochondrion] + HCO3_Light [mitochondrion]. RXN0-5224 Light m, no gene assigned.
- 4 PROTON_Light [mitochondrion] + OXYGEN-MOLECULE Light m [defaultCompartment] + 4 Reduced-Ferroproteins Light m [defaultCompartment] -> 2 WATER_Light [mitochondrion] + 4 Oxidized-Ferroproteins Light m [defaultCompartment]. RXN-6884 Light m, no gene assigned.
- OXALACETIC_ACID_Light [mitochondrion] + WATER_Light [mitochondrion] + ACETYL-COA Light m [defaultCompartment] -> CIT_Light [mitochondrion] + PROTON_Light [mitochondrion] + CO-A Light m [defaultCompartment]. CITSYN-RXN Light m, no gene assigned.
- L-GLUTAMATE GAMMA-SEMIALDEHYDE Light m [defaultCompartment] <-> WATER_Light [mitochondrion] + PROTON_Light [mitochondrion] + L-DELTA1-PYRROLINE 5-CARBOXYLATE Light m [defaultCompartment]. SPONTPRO-RXN Light m, no gene assigned.
- 2 PROTON_Light [mitochondrion] + 2 SUPER-OXIDE Light m [defaultCompartment] -> HYDROGEN-PEROXIDE Light m [defaultCompartment] + OXYGEN-MOLECULE Light m [defaultCompartment]. SUPEROX-DISMUT-RXN Light m, no gene assigned.
- 3 OXYGEN-MOLECULE Light m [defaultCompartment] + PROTOPORPHYRINOGEN_Light [mitochondrion] -> PROTOPORPHYRIN_IX_Light [mitochondrion] + 3 HYDROGEN-PEROXIDE Light m [defaultCompartment]. PROTOPORGENOXI-RXN Light m, no gene assigned.
- PROTOPORPHYRIN_IX_Light [mitochondrion] <-> PROTOPORPHYRIN_IX_Light [cytosol]. PROTOPORPHYRIN_IX_Light_mc, no gene assigned.
- PROTOPORPHYRIN_IX_Light [cytosol] + FE+2 Light c [defaultCompartment] -> PROTOHEME_Light [cytosol] + 2 PROTON_Light [cytosol]. PROTOHEMEFERROCHELAT-RXN Light c, no gene assigned.
- PROTOHEME_Light [cytosol] + FARNESYL-PP Light c [defaultCompartment] + WATER_Light [cytosol] -> HEME_O_Light [cytosol] + PPI_Light [cytosol]. HEMEOSYN-RXN Light c, no gene assigned.
- SELENOHOMOCYSTEINE_Light [cytosol] + CPD-1302 Light c [defaultCompartment] + PROTON_Light [cytosol] -> CPD-1301 Light c [defaultCompartment] + SELENOMETHIONINE_Light [cytosol]. RXN-12730 Light c, no gene assigned.
- S-ADENOSYLMETHIONINE Light c [defaultCompartment] + SELENOMETHIONINE_Light [cytosol] -> ADENOSYL-HOMO-CYS Light c [defaultCompartment] + CPD-12025 Light c [defaultCompartment]. RXN-11062 Light c, no gene assigned.
- 2 PROTON_Light [cytosol] + CPD-13909 Light c [defaultCompartment] + NADPH_Light [cytosol] -> NADP_Light [cytosol] + CPD-678 Light c [defaultCompartment] + GLUTATHIONE_Light [cytosol]. RXN-12867 Light c, no gene assigned.
- GLUTATHIONE_Light [cytosol] + CPD-12383 Light c [defaultCompartment] -> CPD-12384 Light c [defaultCompartment]. RXN-11420 Light c, no gene assigned.
- CPD-12384 Light c [defaultCompartment] + WATER_Light [cytosol] -> GLT_Light [cytosol] + CPD-12385 Light c [defaultCompartment]. RXN-11428 Light c, no gene assigned.
- P-AMINO-BENZOATE Light c [defaultCompartment] + GLT_Light [cytosol] + ATP_Light [cytosol] -> CPD0-889 Light c [defaultCompartment] + PROTON_Light [cytosol] + AMP_Light [cytosol] + PPI_Light [cytosol]. RXN-10884 Light c, no gene assigned.
- 2 OXYGEN-MOLECULE Light c [defaultCompartment] + 2 PROTON_Light [cytosol] + TRP_Light [cytosol] + 2 NADPH_Light [cytosol] -> 2 NADP_Light [cytosol] + INDOLE-3-ACETALDOXIME Light c [defaultCompartment] + CARBON-DIOXIDE Light c [defaultCompartment] + 3 WATER_Light [cytosol]. RXN-1402 Light c, no gene assigned.
- MELIBIOSE_Light [cytosol] + WATER_Light [cytosol] -> GLC_Light [cytosol] + ALPHA-D-GALACTOSE Light c [defaultCompartment]. ALPHAGALACTOSID-RXN Light c, no gene assigned.
- ATP_Light [cytosol] + ALPHA-D-GALACTOSE Light c [defaultCompartment] -> GALACTOSE-1P Light c [defaultCompartment] + PROTON_Light [cytosol] + ADP_Light [cytosol]. GALACTOKIN-RXN Light c, no gene assigned.
- OXYGEN-MOLECULE Light c [defaultCompartment] + BENZOYLCOA_Light [cytosol] + PROTON_Light [cytosol] + NADPH_Light [cytosol] -> NADP_Light [cytosol] + CPD-12112 Light c [defaultCompartment] + WATER_Light [cytosol]. RXN-2008 Light c, no gene assigned.
- AMINO-ACETONE Light c [defaultCompartment] + OXYGEN-MOLECULE Light c [defaultCompartment] + WATER_Light [cytosol] -> METHYL-GLYOXAL Light c [defaultCompartment] + AMMONIA_Light [cytosol] + PROTON_Light [cytosol] + HYDROGEN-PEROXIDE Light c [defaultCompartment]. AMACETOXID-RXN Light c, no gene assigned.
- HOMOGENTISATE_Light [cytosol] + PROTON_Light [cytosol] + PHYTYL-PYROPHOSPHATE Light c [defaultCompartment] -> PPI_Light [cytosol] + MPBQ_Light [cytosol] + CARBON-DIOXIDE Light c [defaultCompartment]. RXN-2541 Light c, no gene assigned.
- S-ADENOSYLMETHIONINE Light c [defaultCompartment] + MPBQ_Light [cytosol] -> PROTON_Light [cytosol] + DMPBQ_Light [cytosol] + ADENOSYL-HOMO-CYS Light c [defaultCompartment]. RXN-2542 Light c, no gene assigned.
- DMPBQ_Light [cytosol] -> GAMA-TOCOPHEROL Light c [defaultCompartment]. RXN-2543 Light c, no gene assigned.
- GAMA-TOCOPHEROL Light c [defaultCompartment] + S-ADENOSYLMETHIONINE Light c [defaultCompartment] -> ALPHA-TOCOPHEROL Light c [defaultCompartment] + PROTON_Light [cytosol] + ADENOSYL-HOMO-CYS Light c [defaultCompartment]. TOCOPHEROL-O-METHYLTRANSFERASE-RXN Light c, no gene assigned.
- OXYGEN-MOLECULE Light c [defaultCompartment] + PROTON_Light [cytosol] + NADPH_Light [cytosol] + CPD-412 Light c [defaultCompartment] -> NADP_Light [cytosol] + CAFFEOYLSHIKIMATE_Light [cytosol] + WATER_Light [cytosol]. RXN-2581 Light c, no gene assigned.
- CAFFEOYLSHIKIMATE_Light [cytosol] + CO-A Light c [defaultCompartment] -> CAFFEOYL-COA Light c [defaultCompartment] + SHIKIMATE_Light [cytosol]. RXN-2621 Light c, no gene assigned.
- P-COUMAROYL-COA Light c [defaultCompartment] + SHIKIMATE_Light [cytosol] -> CO-A Light c [defaultCompartment] + CPD-412 Light c [defaultCompartment]. 2.3.1.133-RXN Light c, no gene assigned.
- CO-A Light c [defaultCompartment] + ATP_Light [cytosol] + PROPIONATE_Light [cytosol] -> AMP_Light [cytosol] + PPI_Light [cytosol] + PROPIONYL-COA Light c [defaultCompartment]. PROPIONATE--COA-LIGASE-RXN Light c, no gene assigned.
- CO-A Light c [defaultCompartment] + ATP_Light [cytosol] + CPD-195 Light c [defaultCompartment] -> CPD-196 Light c [defaultCompartment] + AMP_Light [cytosol] + PPI_Light [cytosol]. R223-RXN Light c, no gene assigned.
- CPD-730 Light c [defaultCompartment] + CO-A Light c [defaultCompartment] + ATP_Light [cytosol] -> CPD-11517 Light c [defaultCompartment] + AMP_Light [cytosol] + PPI_Light [cytosol]. RXN-10695 Light c, no gene assigned.
- CO-A Light c [defaultCompartment] + WATER_Light [cytosol] -> 3-5-ADP Light c [defaultCompartment] + PANTETHEINE-P Light c [defaultCompartment] + 2 PROTON_Light [cytosol]. RXN-10811 Light c, no gene assigned.
- HOMOGENTISATE_Light [cytosol] + SOLANESYL-PYROPHOSPHATE Light c [defaultCompartment] + PROTON_Light [cytosol] -> 2-METHYL-6-SOLANYL-14-BENZOQUINONE Light c [defaultCompartment] + PPI_Light [cytosol] + CARBON-DIOXIDE Light c [defaultCompartment]. RXN-2761 Light c, no gene assigned.
- 2-METHYL-6-SOLANYL-14-BENZOQUINONE Light c [defaultCompartment] + S-ADENOSYLMETHIONINE Light c [defaultCompartment] -> CPD-12829 Light c [defaultCompartment] + PROTON_Light [cytosol] + ADENOSYL-HOMO-CYS Light c [defaultCompartment]. RXN-2762 Light c, no gene assigned.
- 2 ASCORBATE_Light [cytosol] + HYDROGEN-PEROXIDE Light c [defaultCompartment] + 2 PROTON_Light [cytosol] -> 2 CPD-318 Light c [defaultCompartment] + 2 WATER_Light [cytosol]. RXN-3521 Light c, no gene assigned.
- CPD-606 Light c [defaultCompartment] + WATER_Light [cytosol] -> GLYCEROL-3P Light c [defaultCompartment] + CMP_Light [cytosol] + 2 PROTON_Light [cytosol]. CDP-GLYCEROL-PYROPHOSPHATASE-RXN Light c, no gene assigned.
- 4 ASCORBATE_Light [cytosol] + 4 PROTON_Light [cytosol] + OXYGEN-MOLECULE Light c [defaultCompartment] -> 2 WATER_Light [cytosol] + 4 CPD-318 Light c [defaultCompartment]. RXN-3541 Light c, no gene assigned.
- CPD-1777 Light c [defaultCompartment] + WATER_Light [cytosol] -> GLC_Light [cytosol] + CONIFERYL-ALCOHOL Light c [defaultCompartment]. CONIFERIN-BETA-GLUCOSIDASE-RXN Light c, no gene assigned.
- D-CYSTEINE Light c [defaultCompartment] + WATER_Light [cytosol] -> PYRUVATE_Light [cytosol] + AMMONIA_Light [cytosol] + PROTON_Light [cytosol] + HS_Light [cytosol]. DCYSDESULF-RXN Light c, no gene assigned.
- HS_Light [mitochondrion] <-> HS_Light [cytosol]. HS_Light_mc, no gene assigned.
- CPD-501 Light c [defaultCompartment] + UTP_Light [cytosol] + PROTON_Light [cytosol] -> UDP-D-GALACTURONATE Light c [defaultCompartment] + PPI_Light [cytosol]. RXN-3 Light c, no gene assigned.
- PROTON_Light [cytosol] + ALPHA-METHYL-5-ALPHA-ERGOSTA Light c [defaultCompartment] + NADPH_Light [cytosol] -> NADP_Light [cytosol] + CPD-4081 Light c [defaultCompartment]. RXN-4144 Light c, no gene assigned.
- CPD-4142 Light c [defaultCompartment] + PROTON_Light [cytosol] + NADPH_Light [cytosol] -> NADP_Light [cytosol] + CPD-4143 Light c [defaultCompartment]. RXN-4224 Light c, no gene assigned.
- CPD-4143 Light c [defaultCompartment] + UDP-GLUCOSE Light c [defaultCompartment] -> CPD-11608 Light c [defaultCompartment] + PROTON_Light [cytosol] + UDP_Light [cytosol]. RXN-12128 Light c, no gene assigned.
- OXYGEN-MOLECULE Light c [defaultCompartment] + CPD-707 Light c [defaultCompartment] + PROTON_Light [cytosol] + NADPH_Light [cytosol] -> NADP_Light [cytosol] + CPD-3943 Light c [defaultCompartment] + WATER_Light [cytosol]. RXN-4225 Light c, no gene assigned.
- DIHYDRONEOPTERIN-P Light c [defaultCompartment] + WATER_Light [cytosol] -> DIHYDRO-NEO-PTERIN Light c [defaultCompartment] + Pi_Light [cytosol]. DIHYDRONEOPTERIN-MONO-P-DEPHOS-RXN Light c, no gene assigned.
- XYLULOSE-5-PHOSPHATE Light p [defaultCompartment] + Pi_Light [cytosol] <-> XYLULOSE-5-PHOSPHATE Light c [defaultCompartment] + Pi_Light [compartment p]. X5P_Pi_Light_pc, no gene assigned.
- ATP_Light [compartment p] + PYRUVATE_Light [compartment p] + Pi_Light [compartment p] -> PHOSPHO-ENOL-PYRUVATE Light p [defaultCompartment] + PPI_Light [compartment p] + AMP_Light [compartment p] + PROTON_Light [compartment p]. PYRUVATEORTHOPHOSPHATE-DIKINASE-RXN Light p, no gene assigned.
- PROTON_Light [compartment p] + MESO-DIAMINOPIMELATE Light p [defaultCompartment] -> LYS_Light [compartment p] + CARBON-DIOXIDE Light p [defaultCompartment]. DIAMINOPIMDECARB-RXN Light p, no gene assigned.
- LYS_Light [compartment p] <-> LYS_Light [cytosol]. LYS_Light_pc, no gene assigned.
- HIS_Light [cytosol] + LYS_Light [mitochondrion] <-> LYS_Light [cytosol] + HIS_Light [mitochondrion]. LYS_HIS_Light_mc, no gene assigned.
- L-CITRULLINE Light c [defaultCompartment] + HIS_Light [mitochondrion] <-> HIS_Light [cytosol] + L-CITRULLINE Light m [defaultCompartment]. HIS_CITRULLINE_Light_mc, no gene assigned.
- HIS_Light [compartment p] <-> HIS_Light [cytosol]. HIS_Light_pc, no gene assigned.
- L-ORNITHINE Light c [defaultCompartment] + HIS_Light [mitochondrion] <-> HIS_Light [cytosol] + L-ORNITHINE Light m [defaultCompartment]. HIS_ORNITHINE_Light_mc, no gene assigned.
- x_HISlight [defaultCompartment] <-> HIS_Light [cytosol] + Phloem-loading-cost Light c [defaultCompartment]. Histidine_Light_biomass, no gene assigned.
- x_sHIS_Light [defaultCompartment] <-> HIS_Light [cytosol]. sHIS_Light_biomass, no gene assigned.
- x_GLNlight [defaultCompartment] <-> GLN_Light [cytosol] + Phloem-loading-cost Light c [defaultCompartment]. Glutamine_Light_biomass, no gene assigned.
- GLN_Light [cytosol] + FRUCTOSE-6P Light c [defaultCompartment] -> D-GLUCOSAMINE-6-P Light c [defaultCompartment] + GLT_Light [cytosol]. L-GLN-FRUCT-6-P-AMINOTRANS-RXN Light c, no gene assigned.
- GLT_Light [cytosol] + VANILLATE_Light [cytosol] + ATP_Light [cytosol] -> PROTON_Light [cytosol] + PPI_Light [cytosol] + AMP_Light [cytosol] + CPD-11845 Light c [defaultCompartment]. RXN-10885 Light c, no gene assigned.
- 2 PROTON_Light [cytosol] + CPD-3946 Light c [defaultCompartment] -> CPD-712 Light c [defaultCompartment]. RXN-4228 Light c, no gene assigned.
- 2 PROTON_Light [cytosol] + CPD-712 Light c [defaultCompartment] + OXYGEN-MOLECULE Light c [defaultCompartment] -> CPD-715 Light c [defaultCompartment] + WATER_Light [cytosol]. RXN-774 Light c, no gene assigned.
- DI-H-URACIL Light c [defaultCompartment] + WATER_Light [cytosol] -> 3-UREIDO-PROPIONATE Light c [defaultCompartment] + PROTON_Light [cytosol]. DIHYDROPYRIMIDINASE-RXN Light c, no gene assigned.
- PROTON_Light [cytosol] + CPD-3945 Light c [defaultCompartment] + NADPH_Light [cytosol] -> NADP_Light [cytosol] + CPD-3946 Light c [defaultCompartment]. RXN-4229 Light c, no gene assigned.
- OXYGEN-MOLECULE Light c [defaultCompartment] + PROTON_Light [cytosol] + CPD-709 Light c [defaultCompartment] + NADPH_Light [cytosol] -> NADP_Light [cytosol] + CPD-3946 Light c [defaultCompartment] + WATER_Light [cytosol]. RXN-4230 Light c, no gene assigned.
- 1.372 ATP_Light [cytosol] + 1.372 WATER_Light [cytosol] -> 1.372 Pi_Light [cytosol] + 1.372 ADP_Light [cytosol] + DNA-processing-cost Light c [defaultCompartment] + 2.744 PROTON_Light [cytosol]. DNA_Processing_Light_c, no gene assigned.
- OXYGEN-MOLECULE Light c [defaultCompartment] + PROTON_Light [cytosol] + CPD-698 Light c [defaultCompartment] + NADPH_Light [cytosol] -> NADP_Light [cytosol] + CPD-3945 Light c [defaultCompartment] + WATER_Light [cytosol]. RXN-4231 Light c, no gene assigned.
- FRUCTOSE-16-DIPHOSPHATE Light c [defaultCompartment] + WATER_Light [cytosol] -> Pi_Light [cytosol] + FRUCTOSE-6P Light c [defaultCompartment]. F16BDEPHOS-RXN Light c, no gene assigned.
- XANTHOSINE_Light [cytosol] + Pi_Light [cytosol] -> XANTHINE_Light [cytosol] + RIBOSE-1P Light c [defaultCompartment]. XANTHOSINEPHOSPHORY-RXN Light c, no gene assigned.
- ATP_Light [cytosol] + FRUCTOSE-6P Light c [defaultCompartment] -> CPD-535 Light c [defaultCompartment] + PROTON_Light [cytosol] + ADP_Light [cytosol]. 6-PHOSPHOFRUCTO-2-KINASE-RXN Light c, no gene assigned.
- OXYGEN-MOLECULE Light c [defaultCompartment] + CPD-4143 Light c [defaultCompartment] + PROTON_Light [cytosol] + NADPH_Light [cytosol] -> NADP_Light [cytosol] + CPD-4162 Light c [defaultCompartment] + 2 WATER_Light [cytosol]. RXN-4243 Light c, no gene assigned.
- 4-FUMARYL-ACETOACETATE Light c [defaultCompartment] + WATER_Light [cytosol] -> FUM_Light [cytosol] + PROTON_Light [cytosol] + 3-KETOBUTYRATE Light c [defaultCompartment]. FUMARYLACETOACETASE-RXN Light c, no gene assigned.
- FUM_Light [cytosol] + 2 Pumped-PROTON Light v [defaultCompartment] -> FUM_Light [vacuole]. FUM H+ rev Light vc, no gene assigned.
- FUM_Light [vacuole] -> FUM_Light [cytosol] + 2 PROTON_Light [cytosol]. FUM H+ Light vc, no gene assigned.
- FUM_Light [compartment p] <-> FUM_Light [cytosol]. FUM_Light_pc, no gene assigned.
- FUM_Light [cytosol] + L-ASPARTATE Light c [defaultCompartment] -> IMINOASPARTATE_Light [cytosol] + PROTON_Light [cytosol] + SUC_Light [cytosol]. RXN-9772 Light c, no gene assigned.
- ATP_Light [cytosol] + CPD-4211 Light c [defaultCompartment] + PROTON_Light [cytosol] -> CPD-4201 Light c [defaultCompartment] + PPI_Light [cytosol]. RXN-4303 Light c, no gene assigned.
- WATER_Light [cytosol] + CPD-4201 Light c [defaultCompartment] + NADPH_Light [cytosol] -> NADP_Light [cytosol] + 3 PROTON_Light [cytosol] + CPD-4202 Light c [defaultCompartment]. RXN-4304 Light c, no gene assigned.
- OXYGEN-MOLECULE Light c [defaultCompartment] + NADPH_Light [cytosol] + PROTON_Light [cytosol] + DAIDZEIN_Light [cytosol] -> NADP_Light [cytosol] + 2-HYDROXYDAIDZEIN Light c [defaultCompartment] + WATER_Light [cytosol]. RXN-4501 Light c, no gene assigned.
- CPD-536 Light c [defaultCompartment] + WATER_Light [cytosol] -> Pi_Light [cytosol] + GLYCEROL_Light [cytosol]. GLYCEROL-2-PHOSPHATASE-RXN Light c, no gene assigned.
- ATP_Light [cytosol] + GLYCEROL_Light [cytosol] -> GLYCEROL-3P Light c [defaultCompartment] + PROTON_Light [cytosol] + ADP_Light [cytosol]. GLYCEROL-KIN-RXN Light c, no gene assigned.
- OXYGEN-MOLECULE Light c [defaultCompartment] + LOGANATE_Light [cytosol] + PROTON_Light [cytosol] + NADPH_Light [cytosol] -> NADP_Light [cytosol] + SECOLOGANATE_Light [cytosol] + 2 WATER_Light [cytosol]. RXN-4522 Light c, no gene assigned.
- GTP_Light [cytosol] + 3 WATER_Light [cytosol] -> 2 PROTON_Light [cytosol] + PPI_Light [cytosol] + FORMATE_Light [cytosol] + DIAMINO-OH-PHOSPHORIBOSYLAMINO-PYR Light c [defaultCompartment]. GTP-CYCLOHYDRO-II-RXN Light c, no gene assigned.
- 2 OXYGEN-MOLECULE Light c [defaultCompartment] + 2 PROTON_Light [cytosol] + PHE_Light [cytosol] + 2 NADPH_Light [cytosol] -> 2 NADP_Light [cytosol] + CPD-13031 Light c [defaultCompartment] + CARBON-DIOXIDE Light c [defaultCompartment] + 3 WATER_Light [cytosol]. RXN-4602 Light c, no gene assigned.
- 4-GUANIDO-BUTYRAMIDE Light c [defaultCompartment] + WATER_Light [cytosol] -> AMMONIA_Light [cytosol] + CPD-592 Light c [defaultCompartment] + PROTON_Light [cytosol]. GUANIDINOBUTANAMIDE-NH3-RXN Light c, no gene assigned.
- DELTA1-PIPERIDEINE-2-6-DICARBOXYLATE Light c [defaultCompartment] + PROTON_Light [cytosol] + WATER_Light [cytosol] -> L-ALPHA-AMINO-EPSILON-KETO-PIMELATE Light c [defaultCompartment]. RXN-4821 Light c, no gene assigned.
- PROTON_Light [cytosol] + CPD-4943 Light c [defaultCompartment] + NADPH_Light [cytosol] -> NADP_Light [cytosol] + CPD-4944 Light c [defaultCompartment]. RXN-5165 Light c, no gene assigned.
- PROTON_Light [cytosol] + CPD-4943 Light c [defaultCompartment] + NADPH_Light [cytosol] -> NADP_Light [cytosol] + CPD-4945 Light c [defaultCompartment]. RXN-5166 Light c, no gene assigned.
- N2ACETYL-ALPHA-NP Light c [defaultCompartment] + PROTON_Light [cytosol] + NADPH_Light [cytosol] -> NADP_Light [cytosol] + Pi_Light [cytosol] + N-ACETYL-AAA-SEMIALDEHYDE Light c [defaultCompartment]. RXN-5183 Light c, no gene assigned.
- OXYGEN-MOLECULE Light c [defaultCompartment] + PROTON_Light [cytosol] + ENT-KAUR-16-EN-19-OL Light c [defaultCompartment] + NADPH_Light [cytosol] -> NADP_Light [cytosol] + ENT-KAUR-16-EN-19-AL Light c [defaultCompartment] + 2 WATER_Light [cytosol]. RXN-5242 Light c, no gene assigned.
- ATP_Light [cytosol] + WATER_Light [cytosol] -> 2 Pumped-PROTON Light v [defaultCompartment] + ADP_Light [cytosol] + Pi_Light [cytosol]. H+(ATP) rev Light vc, no gene assigned.
- 3 Pumped-PROTON Light v [defaultCompartment] + CA+2 Light c [defaultCompartment] -> 3 PROTON_Light [cytosol] + CA+2 Light v [defaultCompartment]. CA+2 rev Light vc, no gene assigned.
- OXYGEN-MOLECULE Light c [defaultCompartment] + PROTON_Light [cytosol] + DIHYDROKAEMPFEROL-CMPD Light c [defaultCompartment] + NADPH_Light [cytosol] -> NADP_Light [cytosol] + CPD-474 Light c [defaultCompartment] + WATER_Light [cytosol]. RXN-525 Light c, no gene assigned.
- ATP_Light [cytosol] + WATER_Light [cytosol] -> ADP_Light [cytosol] + Pi_Light [cytosol] + Pumped-PROTON Light c [defaultCompartment]. H+ ATPase Light c, no gene assigned.
- Pumped-PROTON Light c [defaultCompartment] -> Phloem-loading-cost Light c [defaultCompartment] + PROTON_Light [cytosol]. Phloem_Loading_Light_c, no gene assigned.
- 2 PROTON_Light [cytosol] + DIVINYL-PROTOCHLOROPHYLLIDE-A Light c [defaultCompartment] + NADPH_Light [cytosol] -> NADP_Light [cytosol] + DIVINYLCHLOROPHYLLIDE-A Light c [defaultCompartment]. RXN-5285 Light c, no gene assigned.
- DTDP-DEOH-DEOXY-GLUCOSE Light c [defaultCompartment] + PROTON_Light [cytosol] + NADPH_Light [cytosol] -> NADP_Light [cytosol] + DTDP-RHAMNOSE Light c [defaultCompartment]. RXN-5461 Light c, no gene assigned.
- CPD1F-453 Light c [defaultCompartment] + DTDP-RHAMNOSE Light c [defaultCompartment] -> TDP_Light [cytosol] + CPD1F-420 Light c [defaultCompartment]. RXN1F-443 Light c, no gene assigned.
- CPD1F-420 Light c [defaultCompartment] + UDP-GLUCOSE Light c [defaultCompartment] -> CPD1F-431 Light c [defaultCompartment] + PROTON_Light [cytosol] + UDP_Light [cytosol]. RXN1F-444 Light c, no gene assigned.
- CPD-663 Light c [defaultCompartment] + PROTON_Light [cytosol] + NADPH_Light [cytosol] -> NADP_Light [cytosol] + UDP-L-RHAMNOSE Light c [defaultCompartment]. RXN-5481 Light c, no gene assigned.
- PELARGONIDIN-3-GLUCOSIDE-CMPD Light c [defaultCompartment] + UDP-L-RHAMNOSE Light c [defaultCompartment] -> CPD-7144 Light c [defaultCompartment] + PROTON_Light [cytosol] + UDP_Light [cytosol]. RXN-7830 Light c, no gene assigned.
- UDP-GLUCOSE Light c [defaultCompartment] + PROTON_Light [cytosol] + NADPH_Light [cytosol] -> NADP_Light [cytosol] + UDP-L-RHAMNOSE Light c [defaultCompartment] + WATER_Light [cytosol]. RXN-5482 Light c, no gene assigned.
- DIHYDRONEOPTERIN-P3 Light c [defaultCompartment] + WATER_Light [cytosol] -> DIHYDRONEOPTERIN-P Light c [defaultCompartment] + PPI_Light [cytosol] + PROTON_Light [cytosol]. H2NEOPTERINP3PYROPHOSPHOHYDRO-RXN Light c, no gene assigned.